A KEGG organism pathway
Organism: Pseudomonas sp. TCU-HL1 (Prokaryotes > Bacteria > other Gammaproteobacteria > Pseudomonas)
Projected from a reference pathway through KEGG orthologs, so not all of it need apply to this organism.

[Reactions]
1D-myo-Inositol 3-phosphate => myo-Inositol. 1D-myo-Inositol 3-phosphate + H2O <=> myo-Inositol + Orthophosphate (R01187, EC 3.1.3.25). Catalysed by myo-inositol-1(or 4)-monophosphatase: THL1_5562, THL1_1181.
Inositol 1-phosphate => myo-Inositol. Inositol 1-phosphate + H2O <=> myo-Inositol + Orthophosphate (R01185, EC 3.1.3.25). Catalysed by myo-inositol-1(or 4)-monophosphatase: THL1_5562, THL1_1181.
3-Oxopropanoate => Acetyl-CoA. 3-Oxopropanoate + CoA + NAD+ <=> Acetyl-CoA + CO2 + NADH + H+ (R00705, EC 1.2.1.18, 1.2.1.27). Catalysed by malonate-semialdehyde dehydrogenase (acetylating) / methylmalonate-semialdehyde dehydrogenase: THL1_4135, THL1_2289, THL1_3523, THL1_4332, THL1_5026.
3-Oxopropanoate => Acetyl-CoA. 3-Oxopropanoate + CoA + NADP+ <=> Acetyl-CoA + CO2 + NADPH + H+ (R00706, EC 1.2.1.18). Catalysed by malonate-semialdehyde dehydrogenase (acetylating) / methylmalonate-semialdehyde dehydrogenase: THL1_4135, THL1_2289, THL1_3523, THL1_4332, THL1_5026.
Glycerone phosphate => D-Glyceraldehyde 3-phosphate. D-Glyceraldehyde 3-phosphate <=> Glycerone phosphate (R01015, EC 5.3.1.1). Catalysed by triosephosphate isomerase (TIM): THL1_4923.
myo-Inositol 4-phosphate => myo-Inositol. myo-Inositol 4-phosphate + H2O <=> myo-Inositol + Orthophosphate (R01186, EC 3.1.3.25). Catalysed by myo-inositol-1(or 4)-monophosphatase: THL1_5562, THL1_1181.

This pathway is Inositol phosphate metabolism - Pseudomonas sp. TCU-HL1.
KEGG pathway pset00562
Class: Metabolism > Carbohydrate metabolism
